One subsystem of Path2Models BMID000000140395, a genome-scale metabolic model of Xylanimonas cellulosilytica (strain DSM 15894 / CECT 5975 / LMG 20990 / XIL07): 26 reactions and 23 genes.
The model assigns no subsystems; reactions are grouped by the KEGG pathway of their KEGG reaction, so a group may be only a fragment of its pathway. Arrows are two-way because the pipeline did not curate directions.

1. 5,10-Methylenetetrahydrofolate:dUMP C-methyltransferase, EC 2.1.1.45
   (6R)-5,10-methylenetetrahydrofolate + dUMP <-> dTMP + dihydrofolate(2-)  (intracellular)
   Genes: Xcel_2834 or MetaCyc_GHA2_2887_MONOMER

2. 5,6,7,8-tetrahydrofolate:NAD+ oxidoreductase, EC 1.5.1.3
   H(+) + NADH(2-) + dihydrofolate(2-) <-> (6S)-5,6,7,8-tetrahydrofolate + NAD(+)  (intracellular)
   Genes: Xcel_2833

3. dihydrofolate:NAD+ oxidoreductase, EC 1.5.1.3
   H(+) + NADH(2-) + folate <-> dihydrofolate(2-) + NAD(+)  (intracellular)
   Genes: Xcel_2833

4. 5,6,7,8-tetrahydrofolate:NADP+ oxidoreductase, EC 1.5.1.3
   H(+) + dihydrofolate(2-) + NADPH <-> NADP(+) + (6S)-5,6,7,8-tetrahydrofolate  (intracellular)
   Genes: Xcel_2833 or MetaCyc_GHA2_2886_MONOMER

5. dihydrofolate:NADP+ oxidoreductase, EC 1.5.1.3
   H(+) + NADPH + folate <-> dihydrofolate(2-) + NADP(+)  (intracellular)
   Genes: Xcel_2833

6. 5-methyltetrahydrofolate:NADP+ oxidoreductase, EC 1.5.1.20, 1.7.99.5
   H(+) + (6R)-5,10-methylenetetrahydrofolate + NADPH <-> 5-methyltetrahydrofolate(2-) + NADP(+)  (intracellular)
   Genes: Xcel_0051

7. 5-Methyltetrahydrofolate:L-homocysteine S-methyltransferase, EC 2.1.1.13, 2.1.1.14
   L-methionine zwitterion + (6S)-5,6,7,8-tetrahydrofolate <-> homocysteine zwitterion + 5-methyltetrahydrofolate(2-)  (intracellular)
   Genes: Xcel_1940 or Xcel_1840 or MetaCyc_GHA2_1977_MONOMER

8. 5-methyltetrahydrofolate:NAD+ oxidoreductase, EC 1.5.1.20
   H(+) + NADH(2-) + (6R)-5,10-methylenetetrahydrofolate <-> 5-methyltetrahydrofolate(2-) + NAD(+)  (intracellular)
   Genes: Xcel_0051 or MetaCyc_GHA2_54_MONOMER

9. 5-methyltetrahydrofolate:ferredoxin oxidoreductase, EC 1.5.7.1
   2 H(+) + 2 reduced ferredoxin + (6R)-5,10-methylenetetrahydrofolate <-> 2 oxidized ferredoxin + 5-methyltetrahydrofolate(2-)  (intracellular)
   Genes: Xcel_0051

10. Trimethylsulfonium:tetrahydrofolate N-methyltransferase, EC 2.1.1.19
   H(+) + 5-methyltetrahydrofolate(2-) + dimethyl sulfide <-> trimethylsulfonium + (6S)-5,6,7,8-tetrahydrofolate  (intracellular)

11. 10-Formyltetrahydrofolate:5'-phosphoribosylglycinamide formyltransferase, EC 2.1.2.2
   H(+) + N(2)-formyl-N(1)-(5-phospho-D-ribosyl)glycinamide(2-) + (6S)-5,6,7,8-tetrahydrofolate <-> 10-formyltetrahydrofolate(2-) + N(1)-(5-phospho-D-ribosyl)glycinamide(1-)  (intracellular)
   Genes: Xcel_0737 or Xcel_3144 or Xcel_0738 or MetaCyc_GHA2_754_MONOMER

12. 10-Formyltetrahydrofolate:5'-phosphoribosyl-5-amino-4-imidazolecarboxamide formyltransferase, EC 2.1.2.3
   10-formyltetrahydrofolate(2-) + 5-amino-1-(5-phospho-D-ribosyl)imidazole-4-carboxamide(2-) <-> 5-formamido-1-(5-phospho-D-ribosyl)imidazole-4-carboxamide(2-) + (6S)-5,6,7,8-tetrahydrofolate  (intracellular)
   Genes: Xcel_0738 or Xcel_0737 or Xcel_3144 or MetaCyc_GHA2_755_MONOMER

13. 5,10-Methylenetetrahydrofolate:glycine hydroxymethyltransferase, EC 2.1.2.1
   (6R)-5,10-methylenetetrahydrofolate + H2O + glycine <-> L-serine + (6S)-5,6,7,8-tetrahydrofolate  (intracellular)
   Genes: Xcel_0754 or Xcel_0045 or MetaCyc_GHA2_771_MONOMER

14. S-aminomethyldihydrolipoylprotein:(6S)-tetrahydrofolate aminomethyltransferase (ammonia-forming), EC 2.1.2.10
   NH4(+) + dihydrolipoylprotein + (6R)-5,10-methylenetetrahydrofolate <-> (6S)-5,6,7,8-tetrahydrofolate + S(8)-aminomethyldihydrolipoylprotein  (intracellular)
   Genes: Xcel_0045 or Xcel_0754

15. 10-Formyltetrahydrofolate amidohydrolase, EC 3.5.1.10
   H2O + 10-formyltetrahydrofolate(2-) <-> H(+) + formate + (6S)-5,6,7,8-tetrahydrofolate  (intracellular)
   Genes: Xcel_0748 or MetaCyc_GHA2_765_MONOMER

16. Formate:tetrahydrofolate ligase (ADP-forming), EC 3.5.4.9, 6.3.4.3
   ATP + formate + (6S)-5,6,7,8-tetrahydrofolate <-> 10-formyltetrahydrofolate(2-) + ADP + phosphate  (intracellular)
   Genes: Xcel_0737 or Xcel_0738 or Xcel_3144

17. 5,10-Methenyltetrahydrofolate 5-hydrolase (decyclizing), EC 3.5.4.9, 6.3.4.3
   H2O + (6R)-5,10-methenyltetrahydrofolate <-> H(+) + 10-formyltetrahydrofolate(2-)  (intracellular)
   Genes: Xcel_0755 or MetaCyc_GHA2_772_MONOMER

18. 10-Formyltetrahydrofolate:L-methionyl-tRNA N-formyltransferase, EC 2.1.2.9
   (6S)-5,6,7,8-tetrahydrofolate + N-formylmethionyl-tRNA(fMet) <-> 10-formyltetrahydrofolate(2-) + Met-tRNA(Met)  (intracellular)
   Genes: Xcel_1722

19. R04326, EC 2.1.2.2
   H2O + N(1)-(5-phospho-D-ribosyl)glycinamide(1-) + (6R)-5,10-methenyltetrahydrofolate <-> 2 H(+) + N(2)-formyl-N(1)-(5-phospho-D-ribosyl)glycinamide(2-) + (6S)-5,6,7,8-tetrahydrofolate  (intracellular)
   Genes: Xcel_0737 or Xcel_3144

20. 5,6,7,8-tetrahydrofolate:NAD+ oxidoreductase, EC 1.5.1.3
   2 H(+) + 2 NADH(2-) + folate <-> (6S)-5,6,7,8-tetrahydrofolate + 2 NAD(+)  (intracellular)
   Genes: Xcel_2833

21. 5,10-methylenetetrahydrofolate:NAD+ oxidoreductase, EC 1.5.1.15, 1.5.1.5
   (6R)-5,10-methylenetetrahydrofolate + NAD(+) <-> NADH(2-) + (6R)-5,10-methenyltetrahydrofolate  (intracellular)
   Genes: Xcel_0755 or MetaCyc_GHA2_772_MONOMER

22. 5,10-methylenetetrahydrofolate:NADP+ oxidoreductase, EC 1.5.1.5
   (6R)-5,10-methylenetetrahydrofolate + NADP(+) <-> (6R)-5,10-methenyltetrahydrofolate + NADPH  (intracellular)
   Genes: Xcel_0755 or MetaCyc_GHA2_772_MONOMER

23. 5-Formyltetrahydrofolate cyclo-ligase (ADP-forming), EC 6.3.3.2
   H(+) + ATP + 5-Formyltetrahydrofolate <-> H(+) + (6R)-5,10-methenyltetrahydrofolate + ADP + phosphate  (intracellular)
   Genes: Xcel_2813

24. S-Aminomethyldihydrolipoylprotein:(6S)-tetrahydrofolate aminomethyltransferase (ammonia-forming), EC 2.1.2.10
   H2O + (6R)-5,10-methenyltetrahydrofolate <-> H(+) + 5-Formyltetrahydrofolate  (intracellular)
   Genes: Xcel_0045

25. 5,6,7,8-tetrahydrofolate:NADP+ oxidoreductase, EC 1.5.1.3
   2 H(+) + 2 NADPH + folate <-> 2 NADP(+) + (6S)-5,6,7,8-tetrahydrofolate  (intracellular)
   Genes: Xcel_2833

26. 5,10-Methylenetetrahydrofolate:D-alanine 2-hydroxymethyltransferase, EC 2.1.2.7
   D-alanine zwitterion + (6R)-5,10-methylenetetrahydrofolate + H2O <-> 2-methylserine zwitterion + (6S)-5,6,7,8-tetrahydrofolate  (intracellular)
   Genes: Xcel_0045 or Xcel_0754

Genes: Xcel_0737, Xcel_3144, Xcel_0738, MetaCyc_GHA2_754_MONOMER, MetaCyc_GHA2_755_MONOMER, Xcel_2834, MetaCyc_GHA2_2887_MONOMER, Xcel_0754, Xcel_0045, MetaCyc_GHA2_771_MONOMER, Xcel_1940, Xcel_1840, MetaCyc_GHA2_1977_MONOMER, Xcel_0748, MetaCyc_GHA2_765_MONOMER, Xcel_2833, MetaCyc_GHA2_2886_MONOMER, Xcel_0051, MetaCyc_GHA2_54_MONOMER, Xcel_0755, MetaCyc_GHA2_772_MONOMER, Xcel_2813, Xcel_1722

Subsystem: One carbon pool by folate